Cardiolipin Biosynthesis CL(10:0/15:0/21:0/23:0) (SMP0177930)

Organism: Homo sapiens
Category: Metabolite Pathway / Metabolic

Summary:
Cardiolipin (CL) is an important component of the inner mitochondrial membrane where it constitutes about 20% of the total lipid composition. It is essential for the optimal function of numerous enzymes that are involved in mitochondrial energy metabolism (Wikipedia). Cardiolipin biosynthesis occurs mainly in the mitochondria, but there also exists an alternative synthesis route for CDP-diacylglycerol that takes place in the endoplasmic reticulum. This second route may supplement this pathway. All membrane-localized enzymes are coloured dark green in the image. First, dihydroxyacetone phosphate (or glycerone phosphate) from glycolysis is used by the cytosolic enzyme glycerol-3-phosphate dehydrogenase [NAD(+)] to synthesize sn-glycerol 3-phosphate. Second, the mitochondrial outer membrane enzyme glycerol-3-phosphate acyltransferase esterifies an acyl-group to the sn-1 position of sn-glycerol 3-phosphate to form 1-acyl-sn-glycerol 3-phosphate (lysophosphatidic acid or LPA). Third, the enzyme 1-acyl-sn-glycerol-3-phosphate acyltransferase converts LPA into phosphatidic acid (PA or 1,2-diacyl-sn-glycerol 3-phosphate) by esterifying an acyl-group to the sn-2 position of the glycerol backbone. PA is then transferred to the inner mitochondrial membrane to continue cardiolipin synthesis. Fourth, magnesium-dependent phosphatidate cytidylyltransferase catalyzes the conversion of PA into CDP-diacylglycerol. Fifth, CDP-diacylglycerol--glycerol-3-phosphate 3-phosphatidyltransferase synthesizes phosphatidylglycerophosphate (PGP). Sixth, phosphatidylglycerophosphatase and protein-tyrosine phosphatase dephosphorylates PGP to form phosphatidylglycerol (PG). Last, cardiolipin synthase catalyzes the synthesis of cardiolipin by transferring a phosphatidyl group from a second CDP-diacylglycerol to PG. It requires a divalent metal cation cofactor.

References:
PMID 16678169, PMID 21173190, PMID 22409430, PMID 18238778, PMID 16460752, PMID 24549054, PMID 7772607, PMID 14702039, PMID 17974005